KBase model GCF_000021925.1: Riboflavin metabolism
Organism: Desulfitobacterium hafniense DCB-2
9 reactions and 5 genes.
The model file names no subsystems; reactions are grouped by the subsystem or pathway that their identifiers have in BiGG, VMH, KEGG or MetaCyc, so a group may be only a fragment of its pathway.

reaction | equation | compartment | EC | gene rule | PMID
D-ribulose 5-phosphate formate-lyase (L-3,4-dihydroxybutan-2-one 4-phosphate-forming) | D-Ribulose5-phosphate → Formate + H+ + 3-4-dihydroxy-2-butanone4-phosphate | cytosol | 4.1.99.12 | DHAF_RS14060 | -
5-amino-6-(D-ribitylamino)uracil butanedionetransferase | 4--1-D-Ribitylamino-5-aminouracil + 3-4-dihydroxy-2-butanone4-phosphate ⇌ 2 H2O + Phosphate + H+ + 6-7-Dimethyl-8--1-D-ribityllumazine | cytosol | 2.5.1.78 | DHAF_RS14065 | -
6,7-Dimethyl-8-(1-D-ribityl)lumazine:6,7-dimethyl-8-(1-D-ribityl)lumazine 2,3-butanediyltransferase | H+ + 2 6-7-Dimethyl-8--1-D-ribityllumazine → Riboflavin + 4--1-D-Ribitylamino-5-aminouracil | cytosol | 2.5.1.9 | DHAF_RS14055 | -
ATP:riboflavin 5'-phosphotransferase | ATP + Riboflavin ⇌ ADP + FMN + H+ | cytosol | 2.7.1.26 | DHAF_RS18330 | -
ATP:FMN adenylyltransferase | ATP + FMN → PPi + FAD | cytosol | 2.7.7.2 | DHAF_RS18330 | -
GTP 7,8-8,9-dihydrolase (diphosphate-forming) | 3 H2O + GTP → PPi + Formate + 3 H+ + 2,5-Diamino-6-(5'-phosphoribosylamino)-4-pyrimidineone | cytosol | 3.5.4.25 | DHAF_RS14060 | -
2,5-Diamino-6-hydroxy-4-(5-phosphoribosylamino)-pyrimidine 2-aminohydrolase | H2O + H+ + 2,5-Diamino-6-(5'-phosphoribosylamino)-4-pyrimidineone → NH3 + 5-Amino-6--5-phosphoribosylaminouracil | cytosol | 3.5.4.26 | DHAF_RS14050 | -
5-amino-6-(5-phosphoribitylamino)uracil:NADP+ 1'-oxidoreductase | NADP + 5-Amino-6--5-phosphoribitylaminouracil ⇌ NADPH + H+ + 5-Amino-6--5-phosphoribosylaminouracil | cytosol | 1.1.1.193 | DHAF_RS14050 | -
pyrimidine phosphatase | H2O + 5-Amino-6--5-phosphoribitylaminouracil → Phosphate + 4--1-D-Ribitylamino-5-aminouracil | cytosol | 3.1.3.-, 3.1.3.104 | - | -

Genes: DHAF_RS14060, DHAF_RS18330, DHAF_RS14065, DHAF_RS14055, DHAF_RS14050